Generated from BioCyc Pathway/Genome Database (djinnome/ypes214092cyc): UDPNAGSYN-PWY, PWY0-1261
Organism: an organism or community that the file does not name
3 reactions and 2 genes.

1. 5.4.2.10-RXN-GLUCOSAMINE-1P//CPD-13469.26.
   alpha-D-glucosamine 6-phosphate -> D-glucosamine 1-phosphate  (CCO-CYTOSOL)
   Genes: YPO3500

2. 2.3.1.157-RXN
   D-glucosamine 1-phosphate + acetyl-CoA -> H+ + N-acetyl-alpha-D-glucosamine 1-phosphate + CoA  (CCO-CYTOSOL)

3. UTP:N-acetyl-alpha-D-glucosamine-1-phosphate uridylyltransferase, EC 2.7.7.23
   H+ + N-acetyl-alpha-D-glucosamine 1-phosphate + UTP -> UDP-N-acetyl-alpha-D-glucosamine + diphosphate  (CCO-CYTOSOL)
   Genes: YPO4119

Genes: YPO4119, YPO3500